N-glycan degradation in Escherichia coli M605
Subsystem of AGORA2 Escherichia coli M605, a genome-scale metabolic model of Escherichia coli M605, version 2.01. It holds 8 reactions and 7 genes.

reaction | equation | compartment | EC | gene rule | PMID
ANANBGANANT: CMP-N-acetylneuraminate:alpha-N-acetylneuraminyl-2,3-beta-D-galactoside alpha-2,8-N-acetylneuraminyltransferase | CMP-N-acetyl-beta-neuraminate(2-) + alpha-N-acetylneuraminosyl-(2->3)-beta-D-galactosyl-(1->4)-beta-D-glucosylceramide(1-) <=> CMP + GD3 + H+ | cytosol | - | ECIG_RS23035 | -
ANANGAANT: CMP-N-acetylneuraminate:alpha-N-acetylneuraminyl-2,3-beta-D-galactoside alpha-2,8-N-acetylneuraminyltransferase | alpha-N-Acetylneuraminyl-2,3-beta-D-galactosyl-R + CMP-N-acetyl-beta-neuraminate(2-) <=> alpha-N-Acetylneuraminyl-2,8-alpha-N-acetylneuraminyl-2,3-beta-D- galactosyl-R + CMP + H+ | cytosol | - | ECIG_RS23035 | -
ANH: Acylneuraminyl hydrolase | N-acetylneuraminate + GT1b <=> GQ1 + H2O | cytosol | - | WP_000871472.1 | -
ANMNLH: Acylneuraminyl hydrolase | N-acetylneuraminate + D-galactosyl-N-acylsphingosine + H+ <=> N-Acetylneuraminyl-Galactosylceramide + H2O | cytosol | - | WP_000871472.1 | -
BGALPPH: beta-L-galactose-1-phosphate phosphohydrolase | D-galactopyranose 1-phosphate + H2O <=> L-Galactose + phosphate | cytosol | - | WP_001385386.1 | -
DCLMPDOH: Dolichyl-beta-D-mannosyl-phosphate dolichylphosphohydrolase | Dolichyl phosphate D-mannose, human liver homolog + 10 H2O <=> dolichyl phosphate(2-) + 10 H+ + 10 D-Mannose | cytosol | - | WP_001296506.1 | -
GAGDGGCGH: D-Galactosyl-N-acetyl-D-galactosaminyl-(N-acetylneuraminyl)-D- galactosyl-D-glucosylceramide galactohydrolase | ganglioside GM1 + H2O <=> N-Acetyl-D-galactosaminyl-1,4-beta-N-acetylneuraminyl-2,3-alpha-D- galactosyl-1,4-beta-D-glucosylceramide + D-Galactose | cytosol | - | ECIG_RS23365 | -
GALGGT: UDP-alpha-D-galactose:D-galactosyl-(1->4)-beta-D-glucosyl-R 3-beta-galactosyltransferase | D-Galactosyl-1,4-beta-D-glucosyl-R + UDP-D-galactose(2-) <=> D-Galactosyl-1,3-beta-D-galactosyl-1,4-beta-D-glucosyl-R + H+ + UDP | cytosol | - | ECIG_RS24245 or WP_000139678.1 | -